Nucleotide interconversion in Helicobacter pylori HP250BSi
Subsystem of AGORA2 Helicobacter pylori HP250BSi, a genome-scale metabolic model of Helicobacter pylori HP250BSi, version 2.01. It holds 56 reactions and 27 genes.
Reactions are grouped by the subsystem they have in other AGORA2 strains.

1. 2,3-Cyclic UMP 3-nucleotidohydrolase (23PDE2), EC 3.1.4.16
   2,3-cyclic UMP(1-) + H2O -> 3-UMP(2-) + H+  (cytoplasm)
   Genes: HMPREF1447_RS01715

2. 2,3-Cyclic CMP 3-nucleotidohydrolase (23PDE4), EC 3.1.4.16
   2,3-Cyclic CMP + H2O -> 3-cmp + H+  (cytoplasm)
   Genes: HMPREF1447_RS01715

3. 2,3-Cyclic AMP 3-nucleotidohydrolase (23PDE7), EC 3.1.4.16
   2,3-Cyclic AMP + H2O -> 3-AMP(2-) + H+  (cytoplasm)
   Genes: HMPREF1447_RS01715

4. 2,3-Cyclic GMP 3-nucleotidohydrolase (23PDE9), EC 3.1.4.16
   2,3-Cyclic GMP + H2O -> 3-GMP + H+  (cytoplasm)
   Genes: HMPREF1447_RS01715

5. Adenylate Kinase (ADK1), EC 2.7.4.3
   AMP + ATP <-> 2 ADP  (cytoplasm)
   Genes: 1159075.3.841_17.peg

6. adenylate kinase (Inorganic triphosphate) (ADK2), EC 2.7.4.3
   AMP + triphosphate(5-) <-> ADP + Diphosphate  (cytoplasm)
   Genes: HMPREF1447_RS06925 or WP_000811254.1

7. Adentylate Kinase (GTP) (ADK3), EC 2.7.4.10, 2.7.4.4
   AMP + GTP <-> ADP + GDP  (cytoplasm)
   Genes: 1159075.3.841_17.peg

8. 3, 5-Bisphosphate Nucleotidase (BPNT), EC 3.1.3.7, 3.1.3.97
   H2O + adenosine 3,5-bismonophosphate(4-) -> AMP + phosphate  (cytoplasm)

9. Deoxyguanylate Kinase (dGMP:ATP) (DGK1), EC 2.7.4.12, 2.7.4.13, 2.7.4.8
   ATP + dGMP <-> ADP + dGDP  (cytoplasm)
   Genes: WP_001058030.1 or HMPREF1447_RS05170 or WP_001058030.1 or HMPREF1447_RS05170

10. adenylate kinase (dGTP) (ADK9)
   AMP + dGTP <-> ADP + dGDP  (cytoplasm)
   Genes: 1159075.3.841_17.peg

11. Nucleoside-Diphosphate Kinase (ATP:dGDP) (NDPK5), EC 2.7.4.6
   ATP + dGDP <-> ADP + dGTP  (cytoplasm)
   Genes: HMPREF1447_RS02250 or WP_000813752.1

12. Deoxyuridine Phosphorylase (DURIPP), EC 2.4.2.1, 2.4.2.2, 2.4.2.3, 2.4.2.4
   Deoxyuridine + phosphate <-> 2-Deoxy-D-ribose 1-phosphate + uracil  (cytoplasm)
   Genes: HMPREF1447_RS00875 or WP_001949649.1

13. Nucleoside-Diphosphate Kinase (ATP:GDP) (NDPK1), EC 2.7.4.6
   ATP + GDP <-> ADP + GTP  (cytoplasm)
   Genes: HMPREF1447_RS02250 or WP_000813752.1

14. Nucleoside-Diphosphate Kinase (ATP:DIDP) (NDPK10), EC 2.7.4.6
   ATP + dIDP <-> ADP + dITP(4-)  (cytoplasm)
   Genes: WP_000813752.1

15. Nucleoside-Diphosphate Kinase (ATP:UDP) (NDPK2), EC 2.7.4.6
   ATP + UDP <-> ADP + UTP  (cytoplasm)
   Genes: 1159075.3.1378_16.peg

16. CTP Synthase (NH3) (CTPS1), EC 6.3.4.2
   ATP + Ammonium + UTP -> ADP + CTP + 2 H+ + phosphate  (cytoplasm)
   Genes: HMPREF1447_RS05275

17. adenylate kinase (CTP) (ADK5)
   AMP + CTP <-> ADP + CDP  (cytoplasm)
   Genes: 1159075.3.841_17.peg

18. Nucleoside-Diphosphate Kinase (ATP:CDP) (NDPK3), EC 2.7.4.6
   ATP + CDP <-> ADP + CTP  (cytoplasm)
   Genes: HMPREF1447_RS02250 or WP_000813752.1

19. dCTP deaminase (DCTPD2), EC 3.5.4.13
   CTP + H2O + H+ -> Ammonium + UTP  (cytoplasm)
   Genes: HMPREF1447_RS03960 or WP_000523105.1

20. Uridine triphosphate:AMP phosphotransferase (UTPATPT), EC 2.7.4.10
   AMP + UTP <-> ADP + UDP  (cytoplasm)
   Genes: 1159075.3.841_17.peg

21. Ribonucleoside-Diphosphate Reductase (CDP) (RNDR3), EC 1.17.4.1
   CDP + Reduced thioredoxin -> dCDP + H2O + Oxidized thioredoxin  (cytoplasm)
   Genes: HMPREF1447_RS03920 or HMPREF1447_RS02815

22. adenylate kinase (dCTP) (ADK8)
   AMP + dCTP <-> ADP + dCDP  (cytoplasm)
   Genes: 1159075.3.841_17.peg

23. Nucleoside-Diphosphate Kinase (ATP:dCDP) (NDPK7), EC 2.7.4.6
   ATP + dCDP <-> ADP + dCTP  (cytoplasm)
   Genes: HMPREF1447_RS02250 or WP_000813752.1

24. dCTP deaminase (DCTPD), EC 3.5.4.13
   dCTP + H2O + H+ -> dUTP + Ammonium  (cytoplasm)
   Genes: HMPREF1447_RS03960 or WP_000523105.1

25. adenylate kinase (dUTP) (ADK11)
   AMP + dUTP <-> ADP + dUDP  (cytoplasm)
   Genes: 1159075.3.841_17.peg

26. Nucleoside-Diphosphate Kinase (ATP:dUDP) (NDPK6), EC 2.7.4.6
   ATP + dUDP <-> ADP + dUTP  (cytoplasm)
   Genes: HMPREF1447_RS02250 or WP_000813752.1

27. ATP:dUMP Phosphotransferase (URIDK3), EC 3.2.1.18
   ATP + dUMP <-> ADP + dUDP  (cytoplasm)
   Genes: HMPREF1447_RS05170 or WP_001058030.1 or WP_001950138.1

28. Nucleoside-Diphosphate Kinase (ATP:IDP) (NDPK9), EC 2.7.4.6
   ATP + IDP(3-) <-> ADP + ITP(3-)  (cytoplasm)
   Genes: HMPREF1447_RS02250 or WP_000813752.1

29. ATP:nucleoside-phosphate phosphotransferase (NPPH)
   ATP + Nucleoside phosphate <-> ADP + Nucleoside diphosphate  (cytoplasm)
   Genes: WP_001058030.1 or HMPREF1447_RS05170

30. 5-Nucleotidase (dAMP) (NTD6), EC 3.1.3.5, 3.1.3.89
   dAMP(2-) + H2O -> 2-deoxyadenosine + phosphate  (cytoplasm)
   Genes: WP_001950188.1

31. 5-Nucleotidase (AMP) (NTD7), EC 3.1.3.5
   AMP + H2O -> Adenosine + phosphate  (cytoplasm)
   Genes: WP_001950188.1

32. Adenosine Kinase (ADNK1), EC 2.7.1.20, 2.7.1.74
   Adenosine + ATP -> ADP + AMP + H+  (cytoplasm)
   Genes: WP_001949836.1 or HMPREF1447_RS04315

33. Purine-Nucleoside Phosphorylase (Adenosine) (PUNP1), EC 2.4.2.1
   Adenosine + phosphate <-> Adenine + alpha-D-Ribose 1-phosphate  (cytoplasm)
   Genes: HMPREF1447_RS00875 or WP_001949649.1

34. Purine-Nucleoside Phosphorylase (Xanthosine) (PUNP7), EC 2.4.2.-, 2.4.2.1
   phosphate + xanthosine <-> alpha-D-Ribose 1-phosphate + Xanthine  (cytoplasm)
   Genes: HMPREF1447_RS00875 or WP_001949649.1

35. 5-Nucleotidase (dGMP) (NTD8), EC 3.1.3.5, 3.1.3.89
   dGMP + H2O -> Deoxyguanosine + phosphate  (cytoplasm)
   Genes: WP_001950188.1

36. guanosine-3,5-bis(diphosphate) 3-diphosphatase (PPGPPDP), EC 3.1.7.2
   H2O + Guanosine 3,5-bis(diphosphate) -> GDP + Diphosphate  (cytoplasm)
   Genes: HMPREF1447_RS03255

37. Ribonucleoside-Diphosphate Reductase (ADP) (RNDR1), EC 1.17.4.1
   ADP + Reduced thioredoxin -> dADP + H2O + Oxidized thioredoxin  (cytoplasm)
   Genes: HMPREF1447_RS03920 or HMPREF1447_RS02815

38. adenylate kinase (dATP) (ADK7)
   AMP + dATP <-> ADP + dADP  (cytoplasm)
   Genes: 1159075.3.841_17.peg

39. guanylate kinase (GMPdATP) (GK2), EC 2.7.4.8
   dATP + GMP <-> dADP + GDP  (cytoplasm)
   Genes: WP_001058030.1 or HMPREF1447_RS05170

40. Nucleoside-Diphosphate Kinase (ATP:dADP) (NDPK8), EC 2.7.4.6
   ATP + dADP <-> ADP + dATP  (cytoplasm)
   Genes: HMPREF1447_RS02250 or WP_000813752.1

41. ATP:AMP Phosphotransferase Ec:2.7.4.11 (r0345)
   ATP + dAMP(2-) <-> ADP + dADP  (cytoplasm)
   Genes: WP_000811254.1 or HMPREF1447_RS06925

42. Ribonucleoside-Diphosphate Reductase (GDP) (RNDR2), EC 1.17.4.1
   GDP + Reduced thioredoxin -> dGDP + H2O + Oxidized thioredoxin  (cytoplasm)
   Genes: HMPREF1447_RS03920 or HMPREF1447_RS02815

43. Ribonucleoside-Diphosphate Reductase (UDP) (RNDR4), EC 1.17.4.1
   Reduced thioredoxin + UDP -> dUDP + H2O + Oxidized thioredoxin  (cytoplasm)
   Genes: HMPREF1447_RS03920 or HMPREF1447_RS02815

44. Sulfate Adenylyltransferase (SADT), EC 2.7.7.4
   ATP + H+ + sulfate -> 5-adenylyl sulfate(2-) + Diphosphate  (cytoplasm)
   Genes: 1159075.3.289_11.peg

45. Thymidylate Synthase (TMDS), EC 2.1.1.45
   dUMP + 5,10-Methylenetetrahydrofolate -> 7,8-Dihydrofolate + dTMP  (cytoplasm)

46. DTMP Kinase (DTMPK), EC 2.7.4.12, 2.7.4.13, 2.7.4.9
   ATP + dTMP -> ADP + dTDP  (cytoplasm)
   Genes: HMPREF1447_RS06150 or WP_001950138.1

47. adenylate kinase (dTTP) (ADK10)
   AMP + dTTP <-> ADP + dTDP  (cytoplasm)
   Genes: 1159075.3.841_17.peg

48. Nucleoside-Diphosphate Kinase (ATP:dTDP) (NDPK4), EC 2.7.4.6
   ATP + dTDP <-> ADP + dTTP  (cytoplasm)
   Genes: HMPREF1447_RS02250 or WP_000813752.1

49. UMP Kinase (UMPK), EC 2.7.4.14, 2.7.4.22, 2.7.4.4
   ATP + UMP <-> ADP + UDP  (cytoplasm)
   Genes: HMPREF1447_RS06925 or WP_000811254.1 or HMPREF1447_RS05170 or WP_001058030.1

50. Adenylosuccinate Synthase (ADSS), EC 6.3.4.4
   L-aspartate + GTP + IMP -> N6-(1,2-Dicarboxyethyl)-AMP + GDP + 2 H+ + phosphate  (cytoplasm)
   Genes: 1159075.3.424.peg

51. Guanylate Kinase (GMP:ATP) (GK1), EC 2.7.4.8
   ATP + GMP <-> ADP + GDP  (cytoplasm)
   Genes: HMPREF1447_RS05170 or WP_001058030.1 or WP_001058030.1 or HMPREF1447_RS05170

52. GMP Reductase (GMPR), EC 1.7.1.7
   GMP + 2 H+ + NADPH -> IMP + NADP+ + Ammonium  (cytoplasm)
   Genes: 1159075.3.334.peg

53. IMP Dehydrogenase (IMPD), EC 1.1.1.205
   H2O + IMP + NAD+ -> H+ + NADH + Xanthosine 5-phosphate  (cytoplasm)
   Genes: 1159075.3.1020_19.peg

54. GMP Synthase (GMPS2), EC 6.3.5.2
   ATP + L-glutamine + H2O + Xanthosine 5-phosphate -> AMP + L-glutamate + GMP + 2 H+ + Diphosphate  (cytoplasm)
   Genes: 1159075.3.306_17.peg

55. 5-Nucleotidase (GMP) (NTD9), EC 3.1.3.5
   GMP + H2O -> Guanosine + phosphate  (cytoplasm)
   Genes: WP_001950188.1

56. 5-Nucleotidase (XMP) (NTD10), EC 3.1.3.5
   H2O + Xanthosine 5-phosphate -> phosphate + xanthosine  (cytoplasm)
   Genes: WP_001950188.1

Genes: HMPREF1447_RS01715, 1159075.3.841_17.peg, HMPREF1447_RS06925, WP_000811254.1, WP_001949836.1, HMPREF1447_RS04315, 1159075.3.424.peg, HMPREF1447_RS05275, HMPREF1447_RS03960, WP_000523105.1, WP_001058030.1, HMPREF1447_RS05170, HMPREF1447_RS06150, WP_001950138.1, HMPREF1447_RS00875, WP_001949649.1, 1159075.3.334.peg, 1159075.3.306_17.peg, 1159075.3.1020_19.peg, HMPREF1447_RS02250, WP_000813752.1, 1159075.3.1378_16.peg, WP_001950188.1, HMPREF1447_RS03255, HMPREF1447_RS03920, HMPREF1447_RS02815, 1159075.3.289_11.peg